L_lactis_310 (DriesClose/Validation-PaRMMoSaHN): glycolysis I (from glucose 6-phosphate)
Organism: an organism or community that the file does not name
43 reactions and 13 genes.

- 2-Phospho-D-glycerate <=> H2O + Phosphoenolpyruvate in the cytosol. 2-phospho-D-glycerate hydro-lyase (phosphoenolpyruvate-forming) (EC 4.2.1.11), encoded by MAHDIM_02005 or MAHDIM_03710.
- H+ + ADP + Phosphoenolpyruvate => Pyruvate + ATP in the cytosol. ATP:pyruvate 2-O-phosphotransferase (EC 2.7.1.40), encoded by MAHDIM_07585.
- H2O + Pyruvate + ATP => Phosphate + 3 H+ + AMP + Phosphoenolpyruvate in the cytosol. ATP:pyruvate,water phosphotransferase (EC 2.7.9.2), no gene assigned.
- H+ + Phosphoenolpyruvate + GDP => Pyruvate + GTP in the cytosol. GTP:pyruvate 2-O-phosphotransferase (EC 2.7.1.40), encoded by MAHDIM_07585.
- H+ + Phosphoenolpyruvate + CDP => Pyruvate + CTP in the cytosol. CTP:pyruvate 2-O-phosphotransferase (EC 2.7.1.40), encoded by MAHDIM_07585.
- CTP + D-fructose-6-phosphate => H+ + CDP + D-fructose-1,6-bisphosphate in the cytosol. CTP:D-fructose-6-phosphate 1-phosphotransferase (EC 2.7.1.11), encoded by MAHDIM_07590.
- H2O + D-fructose-1,6-bisphosphate => Phosphate + D-fructose-6-phosphate in the cytosol. D-Fructose-1,6-bisphosphate 1-phosphohydrolase (EC 3.1.3.11), encoded by MAHDIM_01905.
- ATP + D-fructose-6-phosphate => H+ + ADP + D-fructose-1,6-bisphosphate in the cytosol. ATP:D-fructose-6-phosphate 1-phosphotransferase (EC 2.7.1.11), encoded by MAHDIM_07590.
- D-fructose-1,6-bisphosphate <=> Glycerone-phosphate + Glyceraldehyde3-phosphate in the cytosol. D-fructose-1,6-bisphosphate D-glyceraldehyde-3-phosphate-lyase (glycerone-phosphate-forming) (EC 4.1.2.13, 4.1.2.7), encoded by MAHDIM_11065.
- Glyceraldehyde3-phosphate <=> Glycerone-phosphate in the cytosol. D-glyceraldehyde-3-phosphate aldose-ketose-isomerase (EC 5.3.1.1), encoded by MAHDIM_06465.
- Sedoheptulose 1,7-bisphosphate <=> D-Erythrose4-phosphate + Glycerone-phosphate in the cytosol. Sedoheptulose 1,7-bisphosphate D-glyceraldehyde-3-phosphate-lyase (EC 4.1.2.13, 4.1.2.7), encoded by MAHDIM_11065.
- D-fructose-1-phosphate <=> Glycerone-phosphate + D-Glyceraldehyde in the cytosol. D-Fructose 1-phosphate D-glyceraldehyde-3-phosphate-lyase (EC 4.1.2.13, 4.1.2.7), encoded by MAHDIM_11065.
- 1,6-di-O-phosphonato-beta-D-fructofuranose <=> Glycerone-phosphate + Glyceraldehyde3-phosphate in the cytosol. beta-D-fructose-1,6-bisphosphate D-glyceraldehyde-3-phosphate-lyase (glycerone-phosphate-forming) (EC 4.1.2.13, 4.1.2.7), encoded by MAHDIM_11065.
- Phosphate + NAD + Glyceraldehyde3-phosphate <=> H+ + NADH + 1,3-Bisphospho-D-glycerate in the cytosol. D-Glyceraldehyde-3-phosphate:NAD+ oxidoreductase(phosphorylating) (EC 1.2.1.12), encoded by MAHDIM_03160 or MAHDIM_12715.
- 3-Phosphoglycerate + ATP <=> ADP + 1,3-Bisphospho-D-glycerate in the cytosol. ATP:3-phospho-D-glycerate 1-phosphotransferase (EC 2.7.2.3), encoded by MAHDIM_01840.
- UTP + D-fructose-6-phosphate => H+ + UDP + D-fructose-1,6-bisphosphate in the cytosol. UTP:D-fructose-6-phosphate 1-phosphotransferase (EC 2.7.1.11), encoded by MAHDIM_07590.
- ITP + D-fructose-6-phosphate => H+ + IDP + D-fructose-1,6-bisphosphate in the cytosol. ITP:D-fructose-6-phosphate 1-phosphotransferase (EC 2.7.1.11), encoded by MAHDIM_07590.
- H+ + Phosphoenolpyruvate + IDP => Pyruvate + ITP in the cytosol. ITP:pyruvate 2-O-phosphotransferase (EC 2.7.1.40), encoded by MAHDIM_07585.
- ITP + Sedoheptulose7-phosphate => H+ + IDP + Sedoheptulose 1,7-bisphosphate in the cytosol. ITP:Sedoheptulose 7-phosphate 1-phosphotransferase (EC 2.7.1.11), encoded by MAHDIM_07590.
- ITP + D-Tagatose 6-phosphate => H+ + IDP + D-Tagatose 1,6-biphosphate in the cytosol. ITP:D-Tagatose 6-phosphate 1-phosphotransferase (EC 2.7.1.11), encoded by MAHDIM_07590.
- ITP + 6-O-phosphonato-beta-D-fructofuranose => H+ + IDP + 1,6-di-O-phosphonato-beta-D-fructofuranose in the cytosol. ITP:D-fructose-6-phosphate 1-phosphotransferase (EC 2.7.1.11), encoded by MAHDIM_07590.
- H2O + 1,6-di-O-phosphonato-beta-D-fructofuranose => Phosphate + 6-O-phosphonato-beta-D-fructofuranose in the cytosol. beta-D-Fructose 1,6-bisphosphate 1-phosphohydrolase (EC 3.1.3.11), encoded by MAHDIM_01905.
- CTP + 6-O-phosphonato-beta-D-fructofuranose => H+ + CDP + 1,6-di-O-phosphonato-beta-D-fructofuranose in the cytosol. CTP:D-fructose-6-phosphate 1-phosphotransferase (EC 2.7.1.11), encoded by MAHDIM_07590.
- H2O + 1,6-di-O-phosphonato-beta-D-fructofuranose => Phosphate + D-fructose-6-phosphate in the cytosol. Fructose-bisphosphatase (EC 3.1.3.11), encoded by MAHDIM_01905.
- D-glucose-6-phosphate <=> D-fructose-6-phosphate in the cytosol. D-glucose-6-phosphate aldose-ketose-isomerase (EC 5.3.1.9), encoded by MAHDIM_12300.
- beta-D-Glucose 6-phosphate <=> D-fructose-6-phosphate in the cytosol. beta-D-Glucose 6-phosphate ketol-isomerase (EC 5.3.1.9), encoded by MAHDIM_12300.
- UTP + 6-O-phosphonato-beta-D-fructofuranose => H+ + UDP + 1,6-di-O-phosphonato-beta-D-fructofuranose in the cytosol. UTP:D-fructose-6-phosphate 1-phosphotransferase (EC 2.7.1.11), encoded by MAHDIM_07590.
- 6-O-phosphonato-alpha-D-glucopyranose <=> 6-O-phosphonato-beta-D-fructofuranose in the cytosol. alpha-D-Glucose 6-phosphate ketol-isomerase (EC 5.3.1.9), encoded by MAHDIM_12300.
- ATP + 6-O-phosphonato-beta-D-fructofuranose => H+ + ADP + 1,6-di-O-phosphonato-beta-D-fructofuranose in the cytosol. ATP:D-fructose-6-phosphate 1-phosphotransferase (EC 2.7.1.11), encoded by MAHDIM_07590.
- CTP + Sedoheptulose7-phosphate => H+ + CDP + Sedoheptulose 1,7-bisphosphate in the cytosol. CTP:Sedoheptulose 7-phosphate 1-phosphotransferase (EC 2.7.1.11), encoded by MAHDIM_07590.
- CTP + D-Tagatose 6-phosphate => H+ + CDP + D-Tagatose 1,6-biphosphate in the cytosol. CTP:D-Tagatose 6-phosphate 1-phosphotransferase (EC 2.7.1.11), encoded by MAHDIM_07590.
- H+ + UDP + Phosphoenolpyruvate => Pyruvate + UTP in the cytosol. UTP:pyruvate 2-O-phosphotransferase (EC 2.7.1.40), encoded by MAHDIM_07585.
- UTP + Sedoheptulose7-phosphate => H+ + UDP + Sedoheptulose 1,7-bisphosphate in the cytosol. UTP:Sedoheptulose 7-phosphate 1-phosphotransferase (EC 2.7.1.11), encoded by MAHDIM_07590.
- UTP + D-Tagatose 6-phosphate => H+ + UDP + D-Tagatose 1,6-biphosphate in the cytosol. UTP:D-Tagatose 6-phosphate 1-phosphotransferase (EC 2.7.1.11), encoded by MAHDIM_07590.
- H+ + Phosphoenolpyruvate + dADP => Pyruvate + dATP in the cytosol. dATP:pyruvate 2-O-phosphotransferase (EC 2.7.1.40), encoded by MAHDIM_07585.
- H+ + Phosphoenolpyruvate + dGDP => Pyruvate + dGTP in the cytosol. dGTP:pyruvate 2-O-phosphotransferase (EC 2.7.1.40), encoded by MAHDIM_07585.
- H+ + Phosphoenolpyruvate + NDP => Pyruvate + NTP in the cytosol. NTP:pyruvate O2-phosphotransferase (EC 2.7.1.40), encoded by MAHDIM_07585.
- H2O + DPG => Phosphate + 2 H+ + 3-Phosphoglycerate in the cytosol. 2,3-bisphospho-D-glycerate 2-phosphohydrolase (EC 5.4.2.11, 3.1.3.13), encoded by MAHDIM_02330.
- 2-Phospho-D-glycerate <=> 3-Phosphoglycerate in the cytosol. 2-Phospho-D-glycerate 2,3-phosphomutase (EC 5.4.2.11, 3.1.3.13), encoded by MAHDIM_02330.
- ATP + Sedoheptulose7-phosphate => H+ + ADP + Sedoheptulose 1,7-bisphosphate in the cytosol. ATP:Sedoheptulose 7-phosphate 1-phosphotransferase (EC 2.7.1.11), encoded by MAHDIM_07590.
- D-glucose-6-phosphate <=> beta-D-Glucose 6-phosphate in the cytosol. alpha-D-Glucose 6-phosphate ketol-isomerase (EC 5.3.1.9), encoded by MAHDIM_12300.
- ATP + D-Tagatose 6-phosphate => H+ + ADP + D-Tagatose 1,6-biphosphate in the cytosol. ATP:D-tagatose-6-phosphate 1-phosphotransferase (EC 2.7.1.11), encoded by MAHDIM_05885 or MAHDIM_07590.
- 3-Phospho-D-erythronate <=> H2O + Phosphoenol-4-deoxy-3-tetrulosonate in the cytosol. 3-Phospho-D-erythronate hydro-lyase (EC 4.2.1.11), encoded by MAHDIM_02005 or MAHDIM_03710.

Genes: MAHDIM_07585, MAHDIM_02005, MAHDIM_03710, MAHDIM_07590, MAHDIM_01905, MAHDIM_12300, MAHDIM_06465, MAHDIM_03160, MAHDIM_12715, MAHDIM_11065, MAHDIM_01840, MAHDIM_02330, MAHDIM_05885